One subsystem of BiGGr 562_58213, a genome-scale metabolic model of Escherichia coli (genome 562.58213): 3 reactions and 2 genes.
The model file names no subsystems; reactions are grouped by the subsystem or pathway that their identifiers have in BiGG, VMH, KEGG or MetaCyc, so a group may be only a fragment of its pathway.

reaction | equation | compartment | EC | gene rule | PMID
guanylate cyclase | GTP(4-) → 3',5'-cyclic GMP(1-) + diphosphate(3-) | cytosol | 4.6.1.1, 4.6.1.2 | - | -
guanosine-5'-triphosphate,3'-diphosphate diphosphatase | guanosine 3'-diphosphate 5'-triphosphate(7-) + H2O → hydron + phosphate + guanosine 3',5'-bis(diphosphate)(6-) | cytosol | 3.6.1.11, 3.6.1.40 | KAMOBLFA_04422 | -
guanine deaminase | guanine + H2O + hydron → ammonium + 7H-xanthine | cytosol | 3.5.4.3 | KAMOBLFA_00882 | -

Subsystem: Purine metabolism